2013020.0 (lanl/friendlyNets): genome-scale metabolic model of Bifidobacterium sp. N4G05
File 2013020.0.xml in the GitHub repository lanl/friendlyNets.

The model has 857 reactions, 813 metabolites and 554 genes. Metabolites by compartment: cytosol 743, extracellular space 70.
The model file names no subsystems; reactions are grouped by the subsystem or pathway that their identifiers have in BiGG, VMH, KEGG or MetaCyc, so a group may be only a fragment of its pathway.

Subsystems (reactions, genes):
- Reactions with no subsystem: 184, 161
- Transport: 80, 94
- Exchange and demand reactions: 73, 0
- Purine metabolism: 51, 33
- Pyrimidine metabolism: 46, 28
- Fatty acid biosynthesis: 24, 6
- Glycine, serine and threonine metabolism: 22, 25
- Phenylalanine, tyrosine and tryptophan biosynthesis: 18, 15
- Arginine and proline metabolism: 17, 14
- Pantothenate and CoA biosynthesis: 15, 9
- Folate biosynthesis: 13, 6
- Alanine, aspartate and glutamate metabolism: 13, 19
- Terpenoid backbone biosynthesis: 13, 7
- Nicotinate and nicotinamide metabolism: 13, 13
- Cysteine and methionine metabolism: 13, 11
- Porphyrin and chlorophyll metabolism: 13, 1
- Lysine biosynthesis: 12, 10
- Valine, leucine and isoleucine biosynthesis: 11, 10
- Glycolysis / Gluconeogenesis: 11, 14
- Pentose phosphate pathway: 11, 13
- Galactose metabolism: 11, 14
- Ubiquinone and other terpenoid-quinone biosynthesis: 11, 4
- Histidine metabolism: 10, 9
- Amino sugar and nucleotide sugar metabolism: 10, 8
- Starch and sucrose metabolism: 9, 14
- Pentose and glucuronate interconversions: 9, 8
- Peptidoglycan biosynthesis: 8, 7
- One carbon pool by folate: 8, 6
- Thiamine metabolism: 7, 7
- Streptomycin biosynthesis: 6, 6
- Citrate cycle (TCA cycle): 6, 5
- Vitamin B6 metabolism: 6, 5
- Glycerophospholipid metabolism: 5, 2
- superpathway of chorismate metabolism: 4, 2
- Valine, leucine and isoleucine degradation: 4, 2
- Riboflavin metabolism: 4, 2
- Propanoate metabolism: 4, 4
- Biotin metabolism: 4, 1
- Carbon fixation in photosynthetic organisms: 3, 3
- D-Glutamine and D-glutamate metabolism: 3, 3
- Glyoxylate and dicarboxylate metabolism: 3, 1
- 6-hydroxymethyl-dihydropterin diphosphate biosynthesis II (Methanocaldococcus): 3, 0
- ubiquinol-8 biosynthesis (eukaryotic): 3, 0
- Taurine and hypotaurine metabolism: 2, 2
- Inositol phosphate metabolism: 2, 1
- Phenylalanine metabolism: 2, 5
- Methane metabolism: 2, 2
- Pyruvate metabolism: 2, 2
- Lipoic acid metabolism: 2, 1
- Nitrogen metabolism: 2, 1
- ATP biosynthesis: 2, 8
- D-Alanine metabolism: 2, 2
- long-chain fatty acid activation: 2, 4
- thiazole biosynthesis II (aerobic bacteria): 2, 2
- L-methionine biosynthesis I: 2, 0
- S-adenosyl-L-methionine cycle I: 1, 1
- (aminomethyl)phosphonate degradation: 1, 1
- sporopollenin precursors biosynthesis: 1, 1
- Fatty Acid Degradation: 1, 1
- L-lysine biosynthesis I: 1, 2
- glycerol degradation I: 1, 1
- Aminoacyl-tRNA biosynthesis: 1, 1
- Fructose and mannose metabolism: 1, 1
- glycerol degradation V: 1, 1
- Glutathione metabolism: 1, 3
- heterolactic fermentation: 1, 2
- Tyrosine metabolism: 1, 1
- Butanoate metabolism: 1, 4
- Biosynthesis of unsaturated fatty acids: 1, 1
- Sulfur metabolism: 1, 1
- enterobacterial common antigen biosynthesis: 1, 1
- aerobic respiration I (cytochrome c): 1, 2
- Fatty acid elongation: 1, 1
- Benzoate degradation: 1, 2
- Glycerolipid metabolism: 1, 1
- Aminobenzoate degradation: 1, 2
- superpathway of histidine, purine, and pyrimidine biosynthesis: 1, 1
- superpathway of purine nucleotides de novo biosynthesis II: 1, 1
- pentose phosphate pathway (oxidative branch) I: 1, 1
- base-degraded thiamine salvage: 1, 2
- pyruvate fermentation to acetate and lactate I: 1, 1
- methylerythritol phosphate pathway I: 1, 1
- glucosylglycerate biosynthesis I: 1, 1
- superpathway of fucose and rhamnose degradation: 1, 1
- glycogen degradation I: 1, 1
- Lysine degradation: 1, 0
- Tryptophan metabolism: 1, 0
- L-lysine degradation VII: 1, 0
- poly(ribitol phosphate) wall teichoic acid biosynthesis I (B. subtilis): 1, 0
- rubber biosynthesis: 1, 0
- beta-Alanine metabolism: 1, 0
- pyridoxal 5'-phosphate biosynthesis II: 1, 0
- mixed acid fermentation: 1, 0
- L-cysteine degradation II: 1, 0

Biomass reaction biomass: 0.00719528 Siroheme + 0.00719528 Calomide + 0.0251172 Phosphatidylglycerol dioctadecanoyl + 0.00309563 Stearoyllipoteichoic acid (n=24), linked, unsubstituted + 0.00719528 Sulfate + 0.00309563 Stearoyllipoteichoic acid (n=24), linked, glucose substituted + 0.0251172 phosphatidylethanolamine dioctadecanoyl + 0.00719528 Heme + 0.00719528 Putrescine + 0.0251172 Stearoylcardiolipin (B. subtilis) + 0.00719528 Spermidine + 0.00309563 Stearoyllipoteichoic acid (n=24), linked, N-acetyl-D-glucosamine + 0.00309563 tcam + 0.00719528 Ca2+ + 0.00719528 GSH + 0.00309563 Stearoyllipoteichoic acid (n=24), linked, D-alanine substituted + 0.00719528 2-Demethylmenaquinone 8 + 0.0116907 dGTP + 0.00719528 S-Adenosyl-L-methionine + 0.409331 Glycine + 0.176189 L-Phenylalanine + RNA transcription + Protein biosynthesis + 0.161028 L-Proline + 0.00719528 Mn2+ + 0.00719528 Tetrahydrofolate + 0.00719528 FAD + 0.0544956 L-Tryptophan + 0.0151845 TTP + 0.0424026 GTP + 0.00309563 glycerol teichoic acid (n=45), linked, unsubstituted + 0.11104 L-Tyrosine + 0.186842 L-Threonine + 0.267561 L-Alanine + 0.0261242 CTP + 0.261005 L-Glutamine + 41.2914 ATP + 0.00719528 NADP + 0.056954 L-Cysteine + 0.00719528 Fe2+ + 0.00719528 BIOT + 0.193398 L-Arginine + 0.34746 L-Leucine + 0.00719528 UDP-N-acetylglucosamine + 0.00719528 CoA + 0.00719528 ACP + 0.148326 L-Aspartate + 0.00719528 TPP + 0.00309563 glycerol teichoic acid (n=45), linked, D-ala substituted + 0.00719528 Mg + 0.00309563 Bactoprenyl diphosphate + 0.00719528 NAD + DNA replication + 0.261005 L-Glutamate + 0.00309563 Peptidoglycan polymer (n subunits) + 0.0151845 dATP + 0.00719528 FMN + 0.00719528 K+ + 0.216753 L-Serine + 0.00719528 Zn2+ + 0.00719528 Menaquinone 8 + 0.307716 L-Valine + 0.148326 L-Asparagine + 41.257 H+ + 0.0819482 L-Histidine + 0.113498 L-Methionine + 0.00719528 Cl- + 0.0116907 dCTP + 0.00719528 Riboflavin + 0.270429 L-Isoleucine + 0.0282247 UTP + 0.00719528 5-Methyltetrahydrofolate + 0.00719528 fe3 + 0.323695 L-Lysine + 0.00719528 10-Formyltetrahydrofolate + 0.00309563 glycerol teichoic acid (n=45), linked, glucose substituted + 0.00719528 Ubiquinone-8 + 0.00719528 Co2+ + 0.00719528 Cu2+ + 0.00719528 Pyridoxal phosphate => 0.00719528 Cobinamide + 0.00719528 Dimethylbenzimidazole + Biomass + 41.2498 Phosphate + 0.00719528 apo-ACP + 41.257 ADP + 0.0123825 Peptidoglycan polymer (n-1 subunits) + 45.354 H2O + 0.184897 PPi